N-glycan metabolism in Mus musculus
Subsystem of Mus musculus (SchroederLabWSU/ecMMU1868-TPS), a genome-scale metabolic model of Mus musculus. It holds 5 reactions and 5 genes.

1. (2E, 6E)-Farnesyl Diphosphate Synthase (HMR_1532)
   Diphosphate + Trans,Trans,Cis-Geranylgeranyl Diphosphate <=> Dimethylallyl Diphosphate + Farnesyl Diphosphate  (cytoplasm)
   Genes: Ggps1 or Fdps

2. HMR 7255 (HMR_7255)
   Dehydrodolichol Diphosphate, Human Liver Homolog + 10 Nicotinamide Adenine Dinucleotide - Reduced + 10 Proton => Dolichol Diphosphate, Human Liver Homolog + 10 Nicotinamide Adenine Dinucleotide  (cytoplasm)

3. Dolichyl-Diphosphate Phosphohydrolase (HMR_7256)
   0.1 Dolichol Diphosphate, Human Liver Homolog + Water => 0.1 Dolichyl Phosphate + Proton + Orthophosphate  (cytoplasm)
   Genes: Dolpp1

4. UDPglucose:Dolichyl-Phosphate Beta-D-Glucosyltransferase (HMR_7278)
   0.1 Dolichyl Phosphate + Uridine-5'-Diphosphate-Glucose => 0.1 Dolichyl Beta-D-Glucosyl Phosphate, Human Liver Homolog + Uridine Diphosphate  (endoplasmic_reticulum)
   Genes: Alg5

5. Alpha-1, 6-Mannosyl-Glycoprotein 4-Beta-N-Acetylglucosaminyltransferase (HMR_7329)
   (GlcNAc)6 (Man)3 (Asn)1 + Uridine-5'-Diphosphate-N-Acetyl-Alpha-D-Glucosamine => (GlcNAc)7 (Man)3 (Asn)1 + Proton + Uridine Diphosphate  (Golgi)
   Genes: Mgat4c

Genes: Ggps1, Fdps, Dolpp1, Alg5, Mgat4c